AGORA2 Klebsiella pneumoniae subsp pneumoniae DSM 30104: Aminobenzoate degradation
Organism: Klebsiella pneumoniae subsp pneumoniae DSM 30104
10 reactions and 17 genes.
Reactions are grouped by the subsystem they have in other AGORA2 strains.

reaction | equation | compartment | EC | gene rule | PMID
4-Nitrophenyl phosphate phosphohydrolase | 4-nitrophenyl phosphate(2-) + Water => proton + hydrogenphosphate + 4-Hydroxynitrobenzene, p-Nitrophenol | cytoplasm | 3.1.3.1, 3.1.3.2, 3.1.3.41 | WP_004143408.1 or WP_004147286.1 or WP_025861991.1 or UUU_RS11170 or WP_004191195.1 or WP_004151530.1 | -
ATP:anthranilate N-adenylyltransferase | anthranilate + ATP <=> N-Adenylylanthranilate + Diphosphate | cytoplasm | - | UUU_RS11535 | -
4-aminobenzoate,NADPH:oxygen oxidoreductase (1-hydroxylating, decarboxylating) | 4-Aminobenzoate + 2 proton + Nicotinamide adenine dinucleotide phosphate - reduced + O2 => 4-Aminophenol + Carbon dioxide + Water + Nicotinamide adenine dinucleotide phosphate | cytoplasm | - | WP_002887467.1 or UUU_RS12215 | -
4-aminobenzoate,NADH:oxygen oxidoreductase (1-hydroxylating, decarboxylating) | 4-Aminobenzoate + 2 proton + Nicotinamide adenine dinucleotide - reduced + O2 => 4-Aminophenol + Carbon dioxide + Water + Nicotinamide adenine dinucleotide | cytoplasm | - | WP_002887467.1 or UUU_RS12215 | -
Aryl dialkyl phosphate hydrolase | Aryl dialkyl phosphate + Water <=> Dialkyl phosphate + proton + Phenol | cytoplasm | - | WP_002923203.1 or UUU_RS0125595 | -
4 hydroxybenzoate carboxy lyase phenol forming | 4-hydroxybenzoate + proton <=> Carbon dioxide + Phenol | cytoplasm | - | UUU_RS12785 | -
Acylamide aminohydrolase | Benzamide + Water => benzoate + Ammonium | cytoplasm | 3.5.1.4 | UUU_RS0115185 or UUU_RS0116375 | -
Digallate acylhydrolase | Digallate + Water <=> 2 Gallate + proton | cytoplasm | - | WP_004151556.1 | -
Dihydrophloroglucinol hydrolase | Dihydrophloroglucinol + Water <=> 3-Hydroxy-5-oxohexanoate + proton | cytoplasm | - | UUU_RS03885 | -
4-hydroxybenzaldehyde:NAD+ oxidoreductase | 4-Hydroxybenzaldehyde (iJN746) + Water + Nicotinamide adenine dinucleotide => 4-hydroxybenzoate + 2 proton + Nicotinamide adenine dinucleotide - reduced | cytoplasm | - | WP_020316436.1 | -